One subsystem of AGORA2 Enterococcus faecium C68, a genome-scale metabolic model of Enterococcus faecium C68, version 2.01: 5 reactions and 4 genes.

1. GD1b synthase
   CMP-N-acetyl-beta-neuraminate(2-) + ganglioside GM1 <=> CMP + GD1b + H+  (cytosol)
   Genes: EFXG_RS04600

2. GD2 synthase
   N-Acetyl-D-galactosaminyl-1,4-beta-N-acetylneuraminyl-2,3-alpha-D- galactosyl-1,4-beta-D-glucosylceramide + CMP-N-acetyl-beta-neuraminate(2-) <=> CMP + GD2 + H+  (cytosol)
   Genes: EFXG_RS04600

3. GQ1 synthase
   CMP-N-acetyl-beta-neuraminate(2-) + GT1a <=> CMP + GQ1 + H+  (cytosol)
   Genes: EFXG_RS04600

4. GT1b synthase
   CMP-N-acetyl-beta-neuraminate(2-) + N-acetylneuraminosyl-D-galactosyl-N-acetyl-D-galactosaminyl-(N-acetylneuraminosyl)-D-galactosyl-D-glucosylceramide dianion <=> CMP + GT1b + H+  (cytosol)
   Genes: EFXG_RS04600

5. Sialidase, Cytosol (Neu2)
   GT1b + H2O => N-acetylneuraminate + GD1b  (cytosol)
   Genes: EFXG_RS08500 or EFXG_RS12285 or EFXG_RS03890

Subsystem: O-glycan degradation